A KEGG organism pathway
Organism: Homalodisca vitripennis (glassy-winged sharpshooter) (Eukaryotes > Animals > Insects > other Insecta) (part 5 of 9)
Projected from a reference pathway through KEGG orthologs, so not all of it need apply to this organism.

## Further reactions
  4,4-Dimethyl-5alpha-cholesta-8,14,24-trien-3beta-ol <=> 14-Demethyllanosterol. 14-Demethyllanosterol + NADP+ <=> 4,4-Dimethyl-5alpha-cholesta-8,14,24-trien-3beta-ol + NADPH + H+ (R05639, EC 1.3.1.70). Catalysed by Delta14-sterol reductase (lamin-B receptor): LBR (124361201).
  Zymosterol <=> 5alpha-Cholest-8-en-3beta-ol. Zymosterol + NADPH + H+ <=> 5alpha-Cholest-8-en-3beta-ol + NADP+ (R07498, EC 1.3.1.72). Catalysed by Delta24-sterol reductase: 124357322, 124365432.
  OPC8-CoA <=> trans-2-Enoyl-OPC8-CoA. OPC8-CoA + FAD <=> trans-2-Enoyl-OPC8-CoA + FADH2 (R07888, EC 1.3.3.6). Catalysed by acyl-CoA oxidase: 124362439, 124367500, 124367688, 124367978, 124368000, 124371458.
  OPC6-CoA <=> trans-2-Enoyl-OPC6-CoA. OPC6-CoA + FAD <=> trans-2-Enoyl-OPC6-CoA + FADH2 (R07892, EC 1.3.3.6). Catalysed by acyl-CoA oxidase: 124362439, 124367500, 124367688, 124367978, 124368000, 124371458.
  OPC4-CoA <=> trans-2-Enoyl-OPC4-CoA. OPC4-CoA + FAD <=> trans-2-Enoyl-OPC4-CoA + FADH2 (R07896, EC 1.3.3.6). Catalysed by acyl-CoA oxidase: 124362439, 124367500, 124367688, 124367978, 124368000, 124371458.
  4-Coumarate <=> p-Coumaroyl-CoA. ATP + 4-Coumarate + CoA <=> AMP + Diphosphate + p-Coumaroyl-CoA (R01616, EC 6.2.1.12). Catalysed by 4-coumarate--CoA ligase: 124359850, 124359851, 124363954, 124367012, 124367013.
  Pyruvate <=> Oxaloacetate. ATP + Pyruvate + HCO3- <=> ADP + Orthophosphate + Oxaloacetate (R00344, EC 6.4.1.1). Catalysed by pyruvate carboxylase: PCB (124356944).
  Citrate <=> Acetyl-CoA. ATP + Citrate + CoA <=> ADP + Orthophosphate + Acetyl-CoA + Oxaloacetate (R00352, EC 2.3.3.8). Catalysed by ATP citrate (pro-S)-lyase: ATPCL (124363005).
  2-Oxoglutarate <=> L-Glutamate. L-Glutamate + NADP+ + H2O <=> 2-Oxoglutarate + Ammonia + NADPH + H+ (R00248, EC 1.4.1.3). Catalysed by glutamate dehydrogenase (NAD(P)+): 124362384, 124362387, 124362532, 124363071.
  D-Erythrose 4-phosphate + Glycerone phosphate <=> Sedoheptulose 1,7-bisphosphate. Sedoheptulose 1,7-bisphosphate <=> Glycerone phosphate + D-Erythrose 4-phosphate (R01829, EC 4.1.2.13). Catalysed by fructose-bisphosphate aldolase, class I: 124367810, Ald1.
  D-Glycerate <=> 2-Phospho-D-glycerate. D-Glycerate + ATP <=> 2-Phospho-D-glycerate + ADP (R08572, EC 2.7.1.165). Catalysed by glycerate 2-kinase: 124356845.
  L-Glutamate <=> L-Glutamyl-tRNA(Glu). tRNA(Glu) + L-Glutamate + ATP <=> L-Glutamyl-tRNA(Glu) + Diphosphate + AMP (R05578, EC 6.1.1.17). Catalysed by glutamyl-tRNA synthetase: 124361148, 124371860; bifunctional glutamyl/prolyl-tRNA synthetase: 124353140, 124371551.
  Malonyl-[acp] methyl ester <=> 3-Ketoglutaryl-[acp] methyl ester. Malonyl-[acp] methyl ester + Malonyl-[acyl-carrier protein] <=> 3-Ketoglutaryl-[acp] methyl ester + CO2 + Acyl-carrier protein (R10115, EC 2.3.1.179). Catalysed by 3-oxoacyl-[acyl-carrier-protein] synthase II: 124367672.
  Glutaryl-[acp] methyl ester <=> 3-Ketopimeloyl-[acp] methyl ester. Glutaryl-[acp] methyl ester + Malonyl-[acyl-carrier protein] <=> 3-Ketopimeloyl-[acp] methyl ester + CO2 + Acyl-carrier protein (R10119, EC 2.3.1.179). Catalysed by 3-oxoacyl-[acyl-carrier-protein] synthase II: 124367672.
  Uridine <=> alpha-D-Ribose 1-phosphate. Uridine + Orthophosphate <=> Uracil + alpha-D-Ribose 1-phosphate (R01876, EC 2.4.2.3). Catalysed by uridine phosphorylase: 124369763.
  FMN <=> FAD. ATP + FMN <=> Diphosphate + FAD (R00161, EC 2.7.7.2). Catalysed by FAD synthetase: 124353608, 124355546.
  1-Phosphatidyl-D-myo-inositol <=> (GlcNAc)1 (Ino-P)1. UDP-N-acetyl-D-glucosamine + 1-Phosphatidyl-D-myo-inositol <=> UDP + G00143 (R05916, EC 2.4.1.198). Catalysed by phosphatidylinositol N-acetylglucosaminyltransferase subunit A: PIG-A (124362131); phosphatidylinositol N-acetylglucosaminyltransferase subunit C: PIG-C (124355139); phosphatidylinositol N-acetylglucosaminyltransferase subunit Q: PIG-Q (124354550); phosphatidylinositol N-acetylglucosaminyltransferase subunit P: PIG-P (124361296).
  (GlcNAc)1 (Ino-P)1 <=> (GlcN)1 (Ino-P)1. G00143 + H2O <=> G00144 + Acetate (R05917, EC 3.5.1.89). Catalysed by N-acetylglucosaminylphosphatidylinositol deacetylase: 124367314, 124368775.
  (GlcN)1 (Ino-P)1 <=> (GlcN)1 (Ino(acyl)-P)1. G00144 + Palmitoyl-CoA <=> G00145 + CoA (R05918, EC 2.3.-.-). Catalysed by glucosaminylphosphatidylinositol acyltransferase: 124356547, 124372052.
  (GlcN)1 (Ino(acyl)-P)1 <=> (GlcN)1 (Ino(acyl)-P)1 (Man)1. Dolichyl phosphate D-mannose + G00145 <=> Dolichyl phosphate + G00146 (R05919, EC 2.4.1.-). Catalysed by GPI mannosyltransferase 1 subunit M: 124364623, 124364624.
  (GlcN)1 (Ino(acyl)-P)1 (Man)1 <=> (GlcN)1 (Ino(acyl)-P)1 (Man)2. G00146 + Dolichyl phosphate D-mannose <=> G13128 + Dolichyl phosphate (R12350, EC 2.4.1.-). Catalysed by GPI mannosyltransferase 2: PIG-V (124355273), 124374812.
  (GlcN)1 (Ino(acyl)-P)1 (Man)2 <=> (GlcN)1 (Ino(acyl)-P)1 (Man)2 (EtN)1 (P)1. G13128 + Phosphatidylethanolamine <=> G00148 + 1,2-Diacyl-sn-glycerol (R12351, EC 2.7.-.-). Catalysed by GPI ethanolamine phosphate transferase 1: PIG-N (124355072).
  (GlcN)1 (Ino(acyl)-P)1 (Man)3 (EtN)1 (P)1 <=> (GlcN)1 (Ino(acyl)-P)1 (Man)3 (EtN)2 (P)2. Phosphatidylethanolamine + G00149 <=> 1,2-Diacyl-sn-glycerol + G13044 (R08107, EC 2.7.-.-). Catalysed by GPI ethanolamine phosphate transferase 3 subunit O: PIG-O (124355027).
  (GlcN)1 (Ino(acyl)-P)1 (Man)3 (EtN)2 (P)2 <=> (GlcN)1 (Ino(acyl)-P)1 (Man)3 (EtN)3 (P)3. Phosphatidylethanolamine + G13044 <=> 1,2-Diacyl-sn-glycerol + G13152 (R12702, EC 2.7.-.-). Catalysed by ethanolamine phosphate transferase 2 subunit G: PIG-G (124354696).
  5-Methoxy-2-methyl-3-(all-trans-polyprenyl)benzene-1,4-diol <=> 3-Demethylubiquinol. 5-Methoxy-2-methyl-3-(all-trans-polyprenyl)benzene-1,4-diol + Reduced acceptor + Oxygen <=> 3-Demethylubiquinol + Acceptor + H2O (R12067, EC 1.14.99.60). Catalysed by 3-demethoxyubiquinol 3-hydroxylase: Coq7.
  L-Cystathionine <=> L-Homocysteine. L-Cystathionine + H2O <=> L-Homocysteine + Ammonia + Pyruvate (R01286, EC 4.4.1.13). Catalysed by kynurenine---oxoglutarate transaminase / cysteine-S-conjugate beta-lyase / glutamine---phenylpyruvate transaminase: 124360150, 124367126.
  Cob(II)yrinate a,c diamide <=> Adenosyl cobyrinate a,c diamide. 2 ATP + 2 Cob(II)yrinate a,c diamide + [Reduced NADPH---hemoprotein reductase] <=> 2 Triphosphate + 2 Adenosyl cobyrinate a,c diamide + [Oxidized NADPH---hemoprotein reductase] (R12184, EC 2.5.1.17). Catalysed by cob(I)alamin adenosyltransferase: 124367671, 124373917, 124375126.
  (GlcNAc)3 (Man)5 (Asn)1 <=> (GlcNAc)3 (Man)3 (Asn)1. G00013 + 2 H2O <=> G00014 + 2 alpha-D-Mannose (R05984, EC 3.2.1.114). Catalysed by alpha-mannosidase II: alpha-Man-IIa (124353043).
  (GlcNAc)3 (Man)3 (Asn)1 <=> (GlcNAc)4 (Man)3 (Asn)1. UDP-N-acetyl-D-glucosamine + G00014 <=> UDP + G00015 (R05985, EC 2.4.1.143). Catalysed by alpha-1,6-mannosyl-glycoprotein beta-1,2-N-acetylglucosaminyltransferase: Mgat2 (124352699), 124352700, 124352702.
  (GlcNAc)4 (Man)3 (Asn)1 <=> (GlcNAc)5 (Man)3 (Asn)1. UDP-N-acetyl-D-glucosamine + G00015 <=> UDP + G00020 (R05987, EC 2.4.1.145). Catalysed by alpha-1,3-mannosylglycoprotein beta-1,4-N-acetylglucosaminyltransferase A/B: Mgat4a (124363408).
  (GlcNAc)4 (Man)3 (Asn)1 <=> Core fucose. GDP-L-fucose + G00015 <=> GDP + Core fucose (R05988, EC 2.4.1.68). Catalysed by glycoprotein 6-alpha-L-fucosyltransferase: FucT6 (124357353).
  5-Carboxy-2-pentenoyl-CoA <=> (3S)-3-Hydroxyadipyl-CoA. 5-Carboxy-2-pentenoyl-CoA + H2O <=> (3S)-3-Hydroxyadipyl-CoA (R06942, EC 4.2.1.17). Catalysed by enoyl-CoA hydratase: 124354148; enoyl-CoA hydratase / long-chain 3-hydroxyacyl-CoA dehydrogenase: Mtpalpha.
  (3S)-3-Hydroxyadipyl-CoA <=> 3-Oxoadipyl-CoA. (3S)-3-Hydroxyadipyl-CoA + NAD+ <=> 3-Oxoadipyl-CoA + NADH + H+ (R06941, EC 1.1.1.35). Catalysed by 3-hydroxyacyl-CoA dehydrogenase: 124363132, 124363142, 124372368.
  Oxaloacetate <=> L-Aspartate. L-Aspartate + 2-Oxoglutarate <=> Oxaloacetate + L-Glutamate (R00355, EC 2.6.1.1). Catalysed by aspartate aminotransferase, cytoplasmic: Got1; aspartate aminotransferase, mitochondrial: Got2.
  Pyruvate <=> L-Alanine. L-Alanine + 2-Oxoglutarate <=> Pyruvate + L-Glutamate (R00258, EC 2.6.1.2). Catalysed by alanine transaminase: 124354243, 124355584, 124371393, 124371962, 124371963, 124373884, 124373886.
  7,8-Dihydroneopterin 3'-triphosphate <=> 6-Carboxy-5,6,7,8-tetrahydropterin. 7,8-Dihydroneopterin 3'-triphosphate + H2O <=> 6-Carboxy-5,6,7,8-tetrahydropterin + Acetaldehyde + Triphosphate (R09959, EC 4.1.2.50). Catalysed by 6-pyruvoyltetrahydropterin/6-carboxytetrahydropterin synthase: purple.
  Acetate <=> Acetyl-CoA. ATP + Acetate + CoA <=> AMP + Diphosphate + Acetyl-CoA (R00235, EC 6.2.1.1). Catalysed by acetyl-CoA synthetase: AcCoAS (124362117).
  L-Gulonate <=> L-Gulono-1,4-lactone. L-Gulono-1,4-lactone + H2O <=> L-Gulonate (R02933, EC 3.1.1.17). Catalysed by gluconolactonase: 124355409, 124355411, 124359210, 124360563, 124374096.
  2-Oxo-3-hydroxy-4-phosphobutanoate <=> O-Phospho-4-hydroxy-L-threonine. O-Phospho-4-hydroxy-L-threonine + 2-Oxoglutarate <=> 2-Oxo-3-hydroxy-4-phosphobutanoate + L-Glutamate (R05085, EC 2.6.1.52). Catalysed by phosphoserine aminotransferase: 124366372.
  Pyridoxine phosphate <=> Pyridoxal phosphate. Pyridoxine phosphate + Oxygen <=> Hydrogen peroxide + Pyridoxal phosphate (R00278, EC 1.4.3.5). Catalysed by pyridoxamine 5'-phosphate oxidase: 124365867, 124367623, 124368924.
  Thiamin monophosphate <=> Thiamine. Thiamin monophosphate + H2O <=> Thiamine + Orthophosphate (R02135, EC 3.1.3.1, 3.1.3.2). Catalysed by alkaline phosphatase: 124354241, 124354497, 124354498, 124354499, 124354673, 124355752, 124355797, Alp6, 124362761, 124366775, 124368919, 124369430, 124369435, 124369681, 124370041, 124370062; low molecular weight phosphotyrosine protein phosphatase: 124360034.
  Thiamine <=> Thiamin diphosphate. ATP + Thiamine <=> AMP + Thiamin diphosphate (R00619, EC 2.7.6.2). Catalysed by thiamine pyrophosphokinase: 124361869.
  L-Tryptophan <=> Tryptamine. L-Tryptophan <=> Tryptamine + CO2 (R00685, EC 4.1.1.105, 4.1.1.28). Catalysed by aromatic-L-amino-acid/L-tryptophan decarboxylase: 124365341, 124372680.
  17alpha-Hydroxypregnenolone <=> 17alpha-Hydroxyprogesterone. 17alpha-Hydroxypregnenolone + NAD+ <=> 17alpha-Hydroxyprogesterone + NADH + H+ (R03327, EC 1.1.1.145, 5.3.3.1). Catalysed by 3beta-hydroxy-Delta5-steroid dehydrogenase / steroid Delta-isomerase: 124367113.
  Pregnenolone <=> Progesterone. Pregnenolone + NAD+ <=> Progesterone + NADH + H+ (R02216, EC 1.1.1.145, 5.3.3.1). Catalysed by 3beta-hydroxy-Delta5-steroid dehydrogenase / steroid Delta-isomerase: 124367113.
  [Protein]-L-serine + UDP-N-acetyl-D-galactosamine <=> Tn antigen. UDP-N-acetyl-D-galactosamine + [Protein]-L-serine <=> UDP + Tn antigen (R05907, EC 2.4.1.41). Catalysed by polypeptide N-acetylgalactosaminyltransferase: Pgant2 (124356552), Pgant7 (124356838), 124357674, 124360476, 124361759, 124361761, Pgant5 (124362952), 124363282, Pgant9 (124366345), 124372916, 124372917.
  Tn antigen <=> Thomsen-Friedenreich antigen. UDP-D-galactose + Tn antigen <=> UDP + Thomsen-Friedenreich antigen (R05908, EC 2.4.1.122). Catalysed by glycoprotein-N-acetylgalactosamine 3-beta-galactosyltransferase: 124357082, 124366066, 124366276, 124366467, 124372887, 124374327.
  L-Threonine <=> 2-Oxobutanoate. L-Threonine <=> 2-Oxobutanoate + Ammonia (R00996, EC 4.3.1.19). Catalysed by threonine dehydratase: 124366338, 124366441, 124366485.
  L-Cystathionine <=> L-Cysteine. L-Cystathionine + H2O <=> L-Cysteine + Ammonia + 2-Oxobutanoate (R01001, EC 4.4.1.1). Catalysed by cystathionine gamma-lyase: 124364181, 124364188.
  L-Tyrosine <=> Tyramine. L-Tyrosine <=> Tyramine + CO2 (R00736, EC 4.1.1.28). Catalysed by aromatic-L-amino-acid/L-tryptophan decarboxylase: 124365341, 124372680.
  Ammonia <=> L-Glutamine. ATP + L-Glutamate + Ammonia <=> ADP + Orthophosphate + L-Glutamine (R00253, EC 6.3.1.2). Catalysed by glutamine synthetase: 124364571, 124370315, 124370349.
  Carbamoyl phosphate <=> L-Citrulline. Carbamoyl phosphate + L-Ornithine <=> Orthophosphate + L-Citrulline (R01398, EC 2.1.3.3). Catalysed by ornithine carbamoyltransferase: 124358935.
  (2R)-3-Sulfolactate <=> 3-Sulfopyruvate. (2R)-3-Sulfolactate + NAD+ <=> 3-Sulfopyruvate + NADH + H+ (R07136, EC 1.1.1.37). Catalysed by malate dehydrogenase: Mdh1; malate dehydrogenase: 124367887, 124367888, Mdh2.
  N-Acetylornithine <=> L-Ornithine. N-Acetylornithine + H2O <=> Acetate + L-Ornithine (R00669, EC 3.5.1.14). Catalysed by aminoacylase: 124363400, 124365598, 124367718, 124371492.
  L-Aspartate <=> beta-Alanine. L-Aspartate <=> beta-Alanine + CO2 (R00489, EC 4.1.1.11, 4.1.1.15). Catalysed by glutamate decarboxylase: Gad1; sulfinoalanine decarboxylase / aspartate 1-decarboxylase: 124352705, black (124353699).
  Acetoacetate <=> (R)-3-Hydroxybutanoate. (R)-3-Hydroxybutanoate + NAD+ <=> Acetoacetate + NADH + H+ (R01361, EC 1.1.1.30). Catalysed by 3-hydroxybutyrate dehydrogenase: sro (124373156).
  L-Serine <=> Pyruvate. L-Serine <=> Pyruvate + Ammonia (R00220, EC 4.3.1.19). Catalysed by threonine dehydratase: 124366338, 124366441, 124366485.
  Spermine <=> 3-Aminopropanal. Spermine + Oxygen + H2O <=> Spermidine + 3-Aminopropanal + Hydrogen peroxide (R09076, EC 1.5.3.16). Catalysed by spermine oxidase: 124363949.
  3-Aminopropanal <=> beta-Alanine. 3-Aminopropanal + NAD+ + H2O <=> beta-Alanine + NADH + H+ (R00904, EC 1.2.1.3, 1.2.1.5). Catalysed by aldehyde dehydrogenase (NAD+): Aldh, 124359182; aldehyde dehydrogenase (NAD(P)+): Aldh-III (124354901); aldehyde dehydrogenase family 7 member A1: 124372167, 124374753.
  N-Acetyl-alpha-D-galactosamine 1-phosphate <=> UDP-N-acetyl-D-galactosamine. UTP + N-Acetyl-alpha-D-galactosamine 1-phosphate <=> Diphosphate + UDP-N-acetyl-D-galactosamine (R10183, EC 2.7.7.83). Catalysed by UDP-N-acetylglucosamine/UDP-N-acetylgalactosamine diphosphorylase: mmy.
  N4-Acetylaminobutanal <=> 4-Acetamidobutanoate. N4-Acetylaminobutanal + NAD+ + H2O <=> 4-Acetamidobutanoate + NADH + H+ (R05050, EC 1.2.1.3). Catalysed by aldehyde dehydrogenase (NAD+): Aldh, 124359182; aldehyde dehydrogenase family 7 member A1: 124372167, 124374753.
  (S)-Malate <=> Pyruvate + CO2. (S)-Malate + NADP+ <=> Pyruvate + CO2 + NADPH + H+ (R00216, EC 1.1.1.40). Catalysed by malate dehydrogenase (oxaloacetate-decarboxylating)(NADP+): 124362402.
  Sulfate <=> Adenylyl sulfate. ATP + Sulfate <=> Diphosphate + Adenylyl sulfate (R00529, EC 2.7.7.4). Catalysed by 3'-phosphoadenosine 5'-phosphosulfate synthase: Papss (124357370).
  Adenylyl sulfate <=> 3'-Phosphoadenylyl sulfate. ATP + Adenylyl sulfate <=> ADP + 3'-Phosphoadenylyl sulfate (R00509, EC 2.7.1.25). Catalysed by 3'-phosphoadenosine 5'-phosphosulfate synthase: Papss.
  2,5-Dioxopentanoate <=> 2-Oxoglutarate. 2,5-Dioxopentanoate + NADP+ + H2O <=> 2-Oxoglutarate + NADPH + H+ (R00264, EC 1.2.1.3). Catalysed by aldehyde dehydrogenase (NAD+): Aldh, 124359182.
  Phenylpyruvate <=> L-Phenylalanine. L-Phenylalanine + 2-Oxoglutarate <=> Phenylpyruvate + L-Glutamate (R00694, EC 2.6.1.1, 2.6.1.5). Catalysed by tyrosine aminotransferase: 124365025; aspartate aminotransferase, cytoplasmic: Got1; aspartate aminotransferase, mitochondrial: Got2.
  Choline <=> Choline phosphate. ATP + Choline <=> ADP + Choline phosphate (R01021, EC 2.7.1.32). Catalysed by choline/ethanolamine kinase: 124367752, 124368821.
  Dihydrolipoylprotein <=> Enzyme N6-(dihydrolipoyl)lysine. Dihydrolipoylprotein + Lipoyl-carrier protein E2 <=> Glycine cleavage system H + Enzyme N6-(dihydrolipoyl)lysine (R12432, EC 2.3.1.204). Catalysed by lipoyltransferase 1: Lipt1.
  L-Glutamate 5-semialdehyde <=> L-Glutamate. L-Glutamate 5-semialdehyde + NADP+ + H2O <=> L-Glutamate + NADPH + H+ (R13148, EC 1.2.1.88). Catalysed by 1-pyrroline-5-carboxylate dehydrogenase: P5CDh1 (124362677).
  D-Mannose 6-phosphate <=> 3-Deoxy-D-glycero-D-galacto-non-2-ulopyranosonate 9-phosphate. Phosphoenolpyruvate + D-Mannose 6-phosphate + H2O <=> 3-Deoxy-D-glycero-D-galacto-non-2-ulopyranosonate 9-phosphate + Orthophosphate (R11439, EC 2.5.1.132). Catalysed by sialic acid synthase: NANS.
  3-Deoxy-D-glycero-D-galacto-non-2-ulopyranosonate <=> CMP-3-deoxy-D-glycero-D-galacto-non-2-ulopyranosonate. CTP + 3-Deoxy-D-glycero-D-galacto-non-2-ulopyranosonate <=> Diphosphate + CMP-3-deoxy-D-glycero-D-galacto-non-2-ulopyranosonate (R11441, EC 2.7.7.92). Catalysed by N-acylneuraminate/3-deoxy-D-glycero-D-galacto-nononate cytidylyltransferase: Csas.
  UDP-glucuronate <=> UDP-D-xylose. UDP-glucuronate <=> UDP-D-xylose + CO2 (R01384, EC 4.1.1.35). Catalysed by UDP-glucuronate decarboxylase: Uxs (124363081).
  myo-Inositol <=> D-Glucuronate. myo-Inositol + Oxygen <=> D-Glucuronate + H2O (R01184, EC 1.13.99.1). Catalysed by inositol oxygenase: 124369020.
  N-Acetyl-D-glucosamine <=> N-Acetyl-D-glucosamine 6-phosphate. ATP + N-Acetyl-D-glucosamine <=> ADP + N-Acetyl-D-glucosamine 6-phosphate (R01201, EC 2.7.1.59). Catalysed by N-acetylglucosamine kinase: 124359072.
  N-Acylsphingosine <=> Glucosylceramide. UDP-glucose + N-Acylsphingosine <=> UDP + Glucosylceramide (R01497, EC 2.4.1.80). Catalysed by ceramide glucosyltransferase: GlcT (124368735).
  Betaine aldehyde <=> Betaine. Betaine aldehyde + NAD+ + H2O <=> Betaine + NADH + 2 H+ (R02565, EC 1.2.1.8). Catalysed by aldehyde dehydrogenase family 7 member A1: 124372167, 124374753.
  Betaine aldehyde <=> Betaine. Betaine aldehyde + NADP+ + H2O <=> Betaine + NADPH + 2 H+ (R02566, EC 1.2.1.8). Catalysed by aldehyde dehydrogenase family 7 member A1: 124372167, 124374753.
  Lactosylceramide <=> Globotriaosylceramide. UDP-D-galactose + Lactosylceramide <=> UDP + Globotriaosylceramide (R05960, EC 2.4.1.228). Catalysed by lactosylceramide 4-alpha-galactosyltransferase: 124360035, 124360036, 124360037, 124360040, 124368627.
  Lc3Cer <=> Lc4Cer. UDP-D-galactose + Lc3Cer <=> UDP + Lc4Cer (R06006, EC 2.4.1.86). Catalysed by beta-1,3-galactosyltransferase 1: 124368695.
  Hexadecanoic acid <=> Palmitoyl-CoA. ATP + Hexadecanoic acid + CoA <=> AMP + Palmitoyl-CoA + Diphosphate (R01280, EC 6.2.1.3). Catalysed by long-chain-fatty-acid---CoA ligase: 124363079, Acsl (124364972); long-chain-fatty-acid---CoA ligase: 124355523, 124373229.
  Ubiquinone + NADH + H+ => Ubiquinol + NAD+. Ubiquinone + NADH + H+ + 4 H+ <=> Ubiquinol + NAD+ + 4 H+ (R11945, EC 7.1.1.2). Catalysed by NADH-ubiquinone oxidoreductase chain 1: ND1 (3332274); NADH-ubiquinone oxidoreductase chain 2: ND2 (3332280); NADH-ubiquinone oxidoreductase chain 3: ND3 (3332279); NADH-ubiquinone oxidoreductase chain 4: ND4 (3332286); NADH-ubiquinone oxidoreductase chain 4L: ND4L (3332275); NADH-ubiquinone oxidoreductase chain 5: 124361009, ND5 (3332285); NADH-ubiquinone oxidoreductase chain 6: ND6 (3332281); NADH dehydrogenase (ubiquinone) Fe-S protein 2: 124353501, 124363069; NADH dehydrogenase (ubiquinone) Fe-S protein 3: ND-30 (124370650); NADH dehydrogenase (ubiquinone) Fe-S protein 7: 124355354, 124355355, 124373761, 124373762; NADH dehydrogenase (ubiquinone) Fe-S protein 8: 124354631, 124374107; NADH dehydrogenase (ubiquinone) flavoprotein 1: ND-51 (124365096).
  Ubiquinone + Succinate <=> Ubiquinol + Fumarate (R13223, EC 1.3.5.1). Catalysed by succinate dehydrogenase (ubiquinone) flavoprotein subunit: 124362281, 124362282, 124362283; succinate dehydrogenase (ubiquinone) iron-sulfur subunit: 124366366, 124366605.
  D-Ribose 5-phosphate <=> 5-Phospho-alpha-D-ribose 1-diphosphate. ATP + D-Ribose 5-phosphate <=> AMP + 5-Phospho-alpha-D-ribose 1-diphosphate (R01049, EC 2.7.6.1). Catalysed by ribose-phosphate pyrophosphokinase: Prps (124356608).
  (Glc)3 (GlcNAc)2 (Man)9 (PP-Dol)1 + Protein asparagine <=> Dolichyl diphosphate + (Glc)3 (GlcNAc)2 (Man)9 (Asn)1. Protein asparagine + G00008 <=> Dolichyl diphosphate + G00009 (R05976, EC 2.4.99.18). Catalysed by dolichyl-diphosphooligosaccharide---protein glycosyltransferase subunit 4: 124354597; dolichyl-diphosphooligosaccharide---protein glycosyltransferase: Stt3A (124359286); dolichyl-diphosphooligosaccharide---protein glycosyltransferase subunit 1 (ribophorin I): 124369879; dolichyl-diphosphooligosaccharide---protein glycosyltransferase subunit 2 (ribophorin II): OstDelta (124363310); dolichyl-diphosphooligosaccharide---protein glycosyltransferase subunit DAD1/OST2: 124353409, 124374549; dolichyl-diphosphooligosaccharide---protein glycosyltransferase subunit DDOST/WBP1: Ost48 (124366085).
  ADP + Orthophosphate <=> ATP + H2O. ATP + H2O <=> ADP + Orthophosphate (R00086, EC 3.6.1.15). Catalysed by nucleoside-triphosphatase: 124352969.
  Malonyl-[acyl-carrier protein] + Hexadecanoyl-[acp] <=> 3-Oxostearoyl-[acp]. Hexadecanoyl-[acp] + Malonyl-[acyl-carrier protein] <=> 3-Oxostearoyl-[acp] + Acyl-carrier protein + CO2 (R07762, EC 2.3.1.179, 2.3.1.199). Catalysed by 3-oxoacyl-[acyl-carrier-protein] synthase II: 124367672; elongation of very long chain fatty acids protein 6: Baldspot (124356769).
  Tetradecanoyl-[acp] <=> Tetradecanoic acid. Tetradecanoyl-[acp] + H2O <=> Acyl-carrier protein + Tetradecanoic acid (R08159, EC 3.1.2.14). Catalysed by fatty acid synthase, animal type: FASN1, 124368898, 124369213, 124369757.
  Hexadecanoyl-[acp] <=> Hexadecanoic acid. Hexadecanoyl-[acp] + H2O <=> Acyl-carrier protein + Hexadecanoic acid (R01706, EC 2.3.1.85). Catalysed by fatty acid synthase, animal type: FASN1, 124368898, 124369213, 124369757.
  Hexadecanoic acid <=> Palmitoyl-CoA. Palmitoyl-CoA + H2O <=> CoA + Hexadecanoic acid (R01274, EC 3.1.2.22). Catalysed by palmitoyl-protein thioesterase: 124353747, 124364250, 124371072.
  Palmitoyl-CoA + Retinol <=> CoA + Retinyl palmitate (R02367, EC 2.3.1.76). Catalysed by diacylglycerol O-acyltransferase 1: 124364982.
  Retinol <=> Retinal. Retinol + NAD+ <=> Retinal + NADH + H+ (R02124, EC 1.1.1.1, 1.1.1.105). Catalysed by S-(hydroxymethyl)glutathione dehydrogenase / alcohol dehydrogenase: 124359338, 124359339; all-trans-retinol dehydrogenase (NAD+): 124362876, 124362879.
  Retinal <=> beta-Carotene. beta-Carotene + Oxygen <=> 2 Retinal (R00032, EC 1.13.11.63). Catalysed by beta-carotene 15,15'-dioxygenase: 124363453.
  Retinoate <=> all-trans-4-Hydroxyretinoic acid. Retinoate + [Reduced NADPH---hemoprotein reductase] + Oxygen <=> all-trans-4-Hydroxyretinoic acid + [Oxidized NADPH---hemoprotein reductase] + H2O (R08392, EC 1.14.14.1). Catalysed by cytochrome P450 family 3 subfamily A: 124367652.
  Links Retinol and Retinyl ester. Acyl-CoA + Retinol <=> CoA + Retinyl ester (R02366, EC 2.3.1.76). Catalysed by diacylglycerol O-acyltransferase 1: 124364982.
  11-cis-Retinol <=> 11-cis-Retinyl palmitate. Palmitoyl-CoA + 11-cis-Retinol <=> CoA + 11-cis-Retinyl palmitate (R08381, EC 2.3.1.76). Catalysed by diacylglycerol O-acyltransferase 1: 124364982.
  Retinol <=> Retinal. Retinol + NADP+ <=> Retinal + NADPH + H+ (R08379, EC 1.1.1.300). Catalysed by dehydrogenase/reductase SDR family member 4: Dhrs4 (124359442); retinol dehydrogenase 12: 124352707, 124356241, 124360559, 124364395, 124364399.
  CoA <=> Acyl-carrier protein. CoA + Apo-[acyl-carrier protein] <=> Adenosine 3',5'-bisphosphate + Acyl-carrier protein (R01625, EC 2.7.8.-). Catalysed by 4'-phosphopantetheinyl transferase: 124367489.
  Acetyl-CoA <=> Malonyl-CoA. Malonyl-CoA <=> Acetyl-CoA + CO2 (R00233, EC 4.1.1.9). Catalysed by malonyl-CoA decarboxylase: 124371206.
  Malonyl-CoA <=> Very-long-chain 3-oxoacyl-CoA. Very-long-chain acyl-CoA + Malonyl-CoA <=> Very-long-chain 3-oxoacyl-CoA + CO2 + CoA (R10825, EC 2.3.1.199). Catalysed by elongation of very long chain fatty acids protein 6: Baldspot; elongation of very long chain fatty acids protein 4: 124353005, 124357834, 124366757; elongation of very long chain fatty acids protein 7: 124360006, 124360471, 124360511, 124360911.
  Acetoacetyl-CoA <=> Acetoacetate. Succinyl-CoA + Acetoacetate <=> Succinate + Acetoacetyl-CoA (R00410, EC 2.8.3.5). Catalysed by 3-oxoacid CoA-transferase: SCOT (124361157).
  Cholesterol <=> 7-Dehydrocholesterol. Cholesterol + Oxygen + NADH + H+ <=> 7-Dehydrocholesterol + NAD+ + 2 H2O (R11007, EC 1.14.19.21). Catalysed by cholesterol 7-desaturase: 124356117.
  Cholesterol <=> 7-Dehydrocholesterol. Cholesterol + Oxygen + NADPH + H+ <=> 7-Dehydrocholesterol + NADP+ + 2 H2O (R11008, EC 1.14.19.21). Catalysed by cholesterol 7-desaturase: 124356117.
  24-Methylenecholesterol <=> 24-epi-Campesterol. 24-Methylenecholesterol + NADPH + H+ <=> 24-epi-Campesterol + NADP+ (R11096, EC 1.3.1.-). Catalysed by Delta24-sterol reductase: 124357322, 124365432.
  Carnosine <=> beta-Alanyl-N(pi)-methyl-L-histidine. S-Adenosyl-L-methionine + Carnosine <=> S-Adenosyl-L-homocysteine + beta-Alanyl-N(pi)-methyl-L-histidine (R02144, EC 2.1.1.22). Catalysed by carnosine N-methyltransferase: 124369340.
  beta-Alanine <=> Carnosine. Carnosine + H2O <=> beta-Alanine + L-Histidine (R01166, EC 3.4.13.18). Catalysed by cytosolic nonspecific dipeptidase: Cndp2 (124365709).
  3-Oxopropanoate <=> beta-Alanine. beta-Alanine + 2-Oxoglutarate <=> 3-Oxopropanoate + L-Glutamate (R00908, EC 2.6.1.19). Catalysed by 4-aminobutyrate aminotransferase / (S)-3-amino-2-methylpropionate transaminase: Gabat.
  Propanoyl-CoA <=> (S)-Methylmalonyl-CoA. (S)-Methylmalonyl-CoA <=> Propanoyl-CoA + CO2 (R00923, EC 4.1.1.-). Catalysed by ethylmalonyl-CoA/methylmalonyl-CoA decarboxylase: 124368957.
  Methylmalonate <=> (R)-Methylmalonyl-CoA. Methylmalonate + CoA + ATP <=> (R)-Methylmalonyl-CoA + AMP + Diphosphate (R03383, EC 6.2.1.-). Catalysed by malonyl-CoA/methylmalonyl-CoA synthetase: Acsf3 (124360636).
  Propanoyl-CoA <=> 2-Methylacetoacetyl-CoA. Propanoyl-CoA + Acetyl-CoA <=> CoA + 2-Methylacetoacetyl-CoA (R00927, EC 2.3.1.16). Catalysed by acetyl-CoA acyltransferase 2: 124354687, 124372051; acetyl-CoA acyltransferase: 124360385, 124373537.
  Propanoyl-CoA <=> Enzyme N6-(S-propyldihydrolipoyl)lysine. Propanoyl-CoA + Enzyme N6-(dihydrolipoyl)lysine <=> CoA + Enzyme N6-(S-propyldihydrolipoyl)lysine (R10998, EC 2.3.1.168). Catalysed by 2-oxoisovalerate dehydrogenase E2 component (dihydrolipoyl transacylase): Dbct.
  L-Glutamate <=> L-Glutamine. L-Glutamine + H2O <=> L-Glutamate + Ammonia (R00256, EC 3.5.1.2, 6.3.5.5). Catalysed by glutaminase: 124356359, 124358474, 124362683, 124362778; carbamoyl-phosphate synthase / aspartate carbamoyltransferase / dihydroorotase: 124367257.
  2-Oxoglutaramate <=> 2-Oxoglutarate. 2-Oxoglutaramate + H2O <=> 2-Oxoglutarate + Ammonia (R00269, EC 3.5.1.3). Catalysed by omega-amidase: 124360081.
  2-Oxoglutarate <=> L-Glutamate. 2 L-Glutamate + NAD+ <=> L-Glutamine + 2-Oxoglutarate + NADH + H+ (R00093, EC 1.4.1.14). Catalysed by glutamate synthase (NADH): 124358254.
  L-Glutamate <=> (S)-1-Pyrroline-5-carboxylate. (S)-1-Pyrroline-5-carboxylate + NAD+ + 2 H2O <=> L-Glutamate + NADH + H+ (R00707, EC 1.2.1.88). Catalysed by 1-pyrroline-5-carboxylate dehydrogenase: P5CDh1.
  2-Oxoglutarate <=> L-Glutamate. L-Glutamate + NAD+ + H2O <=> 2-Oxoglutarate + Ammonia + NADH + H+ (R00243, EC 1.4.1.3). Catalysed by glutamate dehydrogenase (NAD(P)+): 124362384, 124362387, 124362532, 124363071.
  Glyoxylate <=> Glycolate. Glycolate + NADP+ <=> Glyoxylate + NADPH + H+ (R00465, EC 1.1.1.79). Catalysed by glyoxylate/hydroxypyruvate reductase: 124356603, 124362951.
  Glyoxylate <=> (4R)-4-Hydroxy-2-oxoglutarate. (4R)-4-Hydroxy-2-oxoglutarate <=> Pyruvate + Glyoxylate (R00471, EC 4.1.3.16). Catalysed by 4-hydroxy-2-oxoglutarate aldolase: 124369256, 124370050, 124374619.
  (4R)-4-Hydroxy-2-oxoglutarate <=> L-erythro-4-Hydroxyglutamate. L-erythro-4-Hydroxyglutamate + 2-Oxoglutarate <=> (4R)-4-Hydroxy-2-oxoglutarate + L-Glutamate (R05052, EC 2.6.1.1). Catalysed by aspartate aminotransferase, cytoplasmic: Got1; aspartate aminotransferase, mitochondrial: Got2.
  L-erythro-4-Hydroxyglutamate <=> L-1-Pyrroline-3-hydroxy-5-carboxylate. L-1-Pyrroline-3-hydroxy-5-carboxylate + NAD+ + 2 H2O <=> L-erythro-4-Hydroxyglutamate + NADH + H+ (R04444, EC 1.2.1.88). Catalysed by 1-pyrroline-5-carboxylate dehydrogenase: P5CDh1.
  L-erythro-4-Hydroxyglutamate <=> L-1-Pyrroline-3-hydroxy-5-carboxylate. L-1-Pyrroline-3-hydroxy-5-carboxylate + NADP+ + 2 H2O <=> L-erythro-4-Hydroxyglutamate + NADPH + H+ (R04445, EC 1.2.1.88). Catalysed by 1-pyrroline-5-carboxylate dehydrogenase: P5CDh1.
  L-erythro-4-Hydroxyglutamate <=> L-4-Hydroxyglutamate semialdehyde. L-erythro-4-Hydroxyglutamate + NADH + H+ <=> L-4-Hydroxyglutamate semialdehyde + NAD+ + H2O (R05051, EC 1.2.1.88). Catalysed by 1-pyrroline-5-carboxylate dehydrogenase: P5CDh1.
  Pyridoxine <=> Pyridoxine phosphate. ATP + Pyridoxine <=> ADP + Pyridoxine phosphate (R01909, EC 2.7.1.35). Catalysed by pyridoxine kinase: 124357101, 124374402.
  Pyridoxine <=> Pyridoxine phosphate. Pyridoxine + Orthophosphate <=> Pyridoxine phosphate + H2O (R01911, EC 3.1.3.74). Catalysed by pyridoxal phosphate phosphatase PHOSPHO2: 124359749, 124375184.
  Hydroxypyruvate <=> 2-Hydroxy-3-oxopropanoate (R01394, EC 5.3.1.22). Catalysed by hydroxypyruvate isomerase: Gip (124355188).
  Glycine <=> L-Threonine. L-Threonine <=> Glycine + Acetaldehyde (R00751, EC 4.1.2.48). Catalysed by threonine aldolase: 124353982, 124374681.
  D-Aspartate <=> Oxaloacetate. D-Aspartate + H2O + Oxygen <=> Oxaloacetate + Ammonia + Hydrogen peroxide (R00359, EC 1.4.3.1). Catalysed by D-aspartate oxidase: 124354130, 124365942.
  Acetate <=> Acetyl adenylate. ATP + Acetate <=> Diphosphate + Acetyl adenylate (R00316, EC 6.2.1.1). Catalysed by acetyl-CoA synthetase: AcCoAS.
  Acetyl adenylate <=> Acetyl-CoA. Acetyl adenylate + CoA <=> AMP + Acetyl-CoA (R00236, EC 6.2.1.1). Catalysed by acetyl-CoA synthetase: AcCoAS.
  Acetaldehyde <=> Acetate. Acetaldehyde + NAD+ + H2O <=> Acetate + NADH + H+ (R00710, EC 1.2.1.3). Catalysed by aldehyde dehydrogenase (NAD+): Aldh, 124359182; aldehyde dehydrogenase family 7 member A1: 124372167, 124374753.
  Acetaldehyde <=> Acetate. Acetaldehyde + NADP+ + H2O <=> Acetate + NADPH + H+ (R00711, EC 1.2.1.5). Catalysed by aldehyde dehydrogenase (NAD(P)+): Aldh-III.
  Acetyl phosphate <=> Acetate. Acetyl phosphate + H2O <=> Acetate + Orthophosphate (R00317, EC 3.6.1.7). Catalysed by acylphosphatase: 124353194, 124357004, 124357272.
  Pyruvate <=> Acetyl-CoA. Pyruvate + CoA + NAD+ <=> Acetyl-CoA + CO2 + NADH + H+ (R00209, EC 1.2.1.104). Catalysed by pyruvate dehydrogenase E1 component subunit alpha: 124359349, 124359755; pyruvate dehydrogenase E1 component subunit beta: 124359074, 124369005; dihydrolipoyl dehydrogenase: 124365994; pyruvate dehydrogenase E2 component (dihydrolipoyllysine-residue acetyltransferase): 124357429, muc (124362142).
  Pyruvate <=> (S)-Lactate. (S)-Lactate + NAD+ <=> Pyruvate + NADH + H+ (R00703, EC 1.1.1.27). Catalysed by L-lactate dehydrogenase: 124364004.
  Pyruvate <=> L-Cysteine. L-Cysteine + H2O <=> Hydrogen sulfide + Pyruvate + Ammonia (R00782, EC 4.4.1.1, 4.4.1.13). Catalysed by kynurenine---oxoglutarate transaminase / cysteine-S-conjugate beta-lyase / glutamine---phenylpyruvate transaminase: 124360150, 124367126; cystathionine gamma-lyase: 124364181, 124364188.
  L-Cystine <=> Thiocysteine. L-Cystine + H2O <=> Pyruvate + Ammonia + Thiocysteine (R02408, EC 4.4.1.1, 4.4.1.13). Catalysed by kynurenine---oxoglutarate transaminase / cysteine-S-conjugate beta-lyase / glutamine---phenylpyruvate transaminase: 124360150, 124367126; cystathionine gamma-lyase: 124364181, 124364188.

This pathway is Metabolic pathways - Homalodisca vitripennis (glassy-winged sharpshooter).
KEGG pathway hvi01100
